One subsystem of GCF_009876375.1 (pascalaldo/bigg_models_data), a genome-scale metabolic model of an organism or community that the file does not name: 4 reactions.
The model file names no subsystems; reactions are grouped by the subsystem or pathway that their identifiers have in BiGG, VMH, KEGG or MetaCyc, so a group may be only a fragment of its pathway.

1. R 3 Hydroxyacid Acyl CoA Synthetase  C101
   3 Hydroxy 4Z decenic acid + ATP + Coenzyme A => 3 Hydroxy 4Z decenoyl CoA + AMP + Diphosphate  (cytosol)

2. 3 hydroxyacyl Coa dehydratase   R  3 hydroxy  4Z  decenyl CoA
   3 Hydroxy 4Z decenoyl CoA <=> 2 trans 4 cis decadienoyl CoA + H2O  (cytosol)

3. R  Hydroxyacyl CoANADP oxidoreductase
   3-Oxododecanoyl-CoA + H+ + Nicotinamide adenine dinucleotide phosphate - reduced <=> (R)-3-Hydroxydodecanoyl-CoA + Nicotinamide adenine dinucleotide phosphate  (cytosol)

4. R hydroxy acyl CoA thioesterase  C120
   (R)-3-Hydroxydodecanoyl-CoA + H2O => 3 Hydroxydodecanoic acid + Coenzyme A + H+  (cytosol)

Subsystem: PHAs Metabolism